iCTH669 (maranasgroup/ctRBA), a genome-scale metabolic model of an organism or community that the file does not name: subsystems with one or two reactions
The model file names no subsystems; reactions are grouped by the subsystem or pathway that their identifiers have in BiGG, VMH, KEGG or MetaCyc, so a group may be only a fragment of its pathway.

Glycolysis / Gluconeogenesis;Alanine and aspartate metabolism
- H plus c + Pyruvate_c + TPP_c => 2 Hydroxyethyl ThPP c + CO2_c in the cytosol. Pyruvate dehydrogenase (acetyl-transferring) (EC 1.2.4.1, 2.2.1.6, 4.1.1.1), encoded by GenBank_acetolactate_synthase,_large_subunit,_biosynthetic_type_Clo1313_0099 or GenBank_acetolactate_synthase,_small_subunit_Clo1313_0100 or GenBank_acetolactate_synthase,_large_subunit,_biosynthetic_type_Clo1313_0305.

Aminosugars metabolism
- Chitobiose_c + H2O_c => 2 N Acetyl D glucosamine c in the cytosol. Beta-N-acetylhexosaminidase, cytosol (EC 3.2.1.52), encoded by GenBank_glycoside_hydrolase_family_3_domain_protein_Clo1313_1904.

Nucleotide Metabolism
- AMP_c + Triphosphate_c <=> ADP_c + PPi_c in the cytosol. Adenylate kinase (Inorganic triphosphate) (EC 2.7.4.3), encoded by GenBank_adenylate_kinase_Clo1313_0466.
- ATP_c + NH3_c + UTP_c => ADP_c + CTP_c + 2 H plus c + Phosphate_c in the cytosol. CTP synthase (NH3) (EC 6.3.4.2), encoded by GenBank_CTP_synthase_Clo1313_2597.

UREA CYCLE
- H2O_c + 2 H plus c + Urea_c => CO2_c + 2 NH3_c in the cytosol. Urease (EC 3.5.1.5), encoded by GenBank_urease,_alpha_subunit_Clo1313_2490 and GenBank_urease,_beta_subunit_Clo1313_2491 and GenBank_urease,_gamma_subunit_Clo1313_2492.

Nitrite metabolism
- H2O_c + NAD_c + NH3_c <=> 2 H plus c + Hydroxylamine_c + NADH_c in the cytosol. Hydroxylamine reductase (EC 1.7.1.10, 1.7.99.1), encoded by GenBank_hybrid_cluster_protein_Clo1313_2198.

Alanine, aspartate and glutamate metabolism
- L Alanine c + Glyoxalate_c <=> Glycine_c + Pyruvate_c in the cytosol. Alanine glyoxylate aminotransferase (EC 2.6.1.44), encoded by GenBank_Alanine____glyoxylate_transaminase_Clo1313_1964.

Nucleotides
- ATP_c + H plus c + Sulfate_c => APS_c + PPi_c in the cytosol. Sulfate adenylyltransferase (EC 2.7.7.4), encoded by GenBank_sulfate_adenylyltransferase,_large_subunit_Clo1313_0120 or GenBank_phosphoadenosine_phosphosulfate_reductase_Clo1313_0119.
- ATP_c + dIDP_c => ADP_c + dITP_c in the cytosol. Nucleoside-diphosphate kinase (ATP:dIDP) (EC 2.7.4.6), encoded by GenBank_Nucleoside__diphosphate_kinase_Clo1313_1508.

Glyoxylate Metabolism
- Glycolate_c + NAD_c <=> Glyoxalate_c + H plus c + NADH_c in the cytosol. Glycolate dehydrogenase (NAD) (EC 1.1.1.26, 1.1.1.29), encoded by GenBank_D__isomer_specific_2__hydroxyacid_dehydrogenase_NAD__binding_protein_Clo1313_1953.

superpathway of L-methionine biosynthesis (by sulfhydrylation)
- 3 H plus c + 3 NADPH_c + Sulfite_c => 3 H2O_c + H2S_c + 3 NADP_c in the cytosol. hydrogen-sulfide:NADP+ oxidoreductase (EC 1.8.1.2), encoded by GPR_unknown.

Sulfur metabolism
- 6 Reducedferredoxin_c + 6 H plus c + Sulfite_c => 6 Oxidizedferredoxin_c + 3 H2O_c + H2S_c in the cytosol. Sulfite reductase (ferredoxin) (EC 1.8.7.1), encoded by GenBank_nitrite_and_sulphite_reductase_4Fe__4S_region_Clo1313_0124.

Cellulose Metabolism
- CELB_c + Phosphate_c => Glucose 1 phosphate c + D Glucose c in the cytosol. Cellobiose phosphorylase (EC 2.4.1.20), encoded by GenBank_glycosyltransferase_36_Clo1313_1954.

Methionine and cysteine metabolism
- H2O_c + O Succinyl L homoserine c => 2 Oxobutyrate c + H plus c + NH3_c + Succinate_c in the cytosol. O-Succinyl-L-homoserine succinate-lyase (deaminating;2-oxobutanoate-forming) (EC 2.5.1.48), encoded by GenBank_Cys/Met_metabolism_pyridoxal__phosphate__dependent_protein_Clo1313_0388.

N-Glycan biosynthesis
- Dolichyl phosphate c + GDP mannose c => Dolichyl phosphate D mannose c + GDP_c in the cytosol. Dolichyl-phosphate beta-D-mannosyltransferase (EC 2.4.1.83), encoded by GenBank_glycosyl_transferase_family_2_Clo1313_0645 or GenBank_glycosyl_transferase_family_2_Clo1313_0648 or GenBank_glycosyl_transferase_family_2_Clo1313_0650.

Methylglyoxal Metabolism
- Glycerone phosphate c => 2 Oxopropanal c + Phosphate_c in the cytosol. Methylglyoxal synthase (EC 4.2.3.3), encoded by GenBank_methylglyoxal_synthase_Clo1313_2136.

Zeatin biosynthesis
- DMAPP_c + tRNA_c <=> 6ipadtrna + PPi_c in the cytosol. delta2-isopentenyl-diphosphate:tRNA isopentenyltransferase (EC 2.5.1.75), encoded by GenBank_tRNA_delta2__isopentenylpyrophosphate_transferase_Clo1313_1447.

Fatty acid activation
- ATP_c + CoA_c + Palmitate_c => AMP_c + Palmitoyl CoA c + PPi_c in the cytosol. Fatty acid  CoA ligase  hexadecanoate (EC 6.2.1.3), encoded by GenBank_AMP__dependent_synthetase_and_ligase_Clo1313_1024.

Pentose and glucuronate interconversions
- 2 keto 3 deoxygluconate c + NAD_c <=> 2 5 Diketo 3 deoxy D gluconate c + H plus c + NADH_c in the cytosol. 2-Dehydro-3-deoxy-D-gluconate:NAD+ 5-oxidoreductase (EC 1.1.1.125, 1.1.1.127), encoded by GenBank_short__chain_dehydrogenase/reductase_SDR_Clo1313_0815.
- H plus c + NADH_c + D Lyxulose c => NAD_c + Xylitol_c in the cytosol. Xylitol dehydrogenase  D xyulose forming (EC 1.1.1.9, 1.1.1.14), encoded by GenBank_Alcohol_dehydrogenase_GroES_domain_protein_Clo1313_0076.

Glycine, serine and threonine metabolism;Lysine biosynthesis
- L Aspartate4 semialdehyde c + H plus c + NADPH_c => L Homoserine c + NADP_c in the cytosol. Homoserine dehydrogenase (EC 1.1.1.3), encoded by GenBank_homoserine_dehydrogenase_Clo1313_1938 or GenBank_homoserine_dehydrogenase_Clo1313_0872.

Murein Biosynthesis
- N Acetyl D mannosamine c + H2O_c + Phosphoenolpyruvate_c => Neu5Ac_c + Phosphate_c in the cytosol. N-Acetylneuraminate pyruvate-lyase (EC 2.5.1.56), encoded by GenBank_pseudaminic_acid_synthase_Clo1313_2902 or GenBank_N__acetylneuraminate_synthase_Clo1313_0230.

Pyrimidine Biosynthesis
- S Dihydroorotate c + NAD_c => H plus c + NADH_c + Orotate_c in the cytosol. Dihydoorotic acid dehydrogenase (EC 1.3.98.1), encoded by GenBank_dihydroorotate_dehydrogenase_family_protein_Clo1313_1270 or GenBank_Dihydroorotate_dehydrogenase,_electron_transfer_subunit,_iron__sulfur_cluster_binding_domain_Clo1313_1269.

Glyoxylate and dicarboxylate metabolism
- 3 Hydroxybutanoyl CoA c + NADP_c <=> Acetoacetyl CoA c + 2 H plus c + NADPH_c in the cytosol. (R)-3-Hydroxybutanoyl-CoA:NADP+ oxidoreductase (EC 1.1.1.36), encoded by GenBank_3__oxoacyl__acyl__carrier__protein_reductase_Clo1313_1283.

Urea cycle and metabolism of amino groups
- GABA_c + L Histidine c => H2O_c + Homocarnosine_c in the cytosol. Alpha-Aminobutyryl histidine hydrolase (EC 3.4.13.3), encoded by GenBank_aminoacyl__histidine_dipeptidase_Clo1313_0700.

Energy Metabolism
- H plus c + NAD_c + 2 Rubredoxin reduced <=> NADH_c + 2 Rubredoxin oxidized in the cytosol. Rubredoxin oxidoreductase (EC 1.18.1.1, 1.18.1.3, 1.18.1.4), encoded by GenBank_FAD__dependent_pyridine_nucleotide__disulfide_oxidoreductase_Clo1313_2033.
- 2 Reducedferredoxin_c + H plus c + NADH_c + 2 NADP_c <=> 2 Oxidizedferredoxin_c + NAD_c + 2 NADPH_c in the cytosol. Ferredoxin:nadp reductase (NFN) (EC 1.18.1.-), encoded by GenBank_oxidoreductase_FAD/NADP__binding_domain_protein_Clo1313_1848.

Oxidative Phosphorylation
- H plus c + NADPH_c + Oxidized thioredoxin => NADP_c + Reduced thioredoxin in the cytosol. Thioredoxin reductase (NADPH) (EC 1.8.1.9), encoded by GenBank_FAD__dependent_pyridine_nucleotide__disulfide_oxidoreductase_Clo1313_2617 or GenBank_FAD__dependent_pyridine_nucleotide__disulfide_oxidoreductase_Clo1313_2618.

Cholesterol metabolism
- Farnesyldiphosphate_c + Isopentenyl diphosphate c <=> Geranylgeranyl diphosphate c + 2 H plus c + PPi_c in the cytosol. Farnesyltranstransferase (EC 2.5.1.29), encoded by GenBank_Polyprenyl_synthetase_Clo1313_1390.

L-lysine biosynthesis I
- L Aspartate4 semialdehyde c + Pyruvate_c => Dihydrodipicolinate_c + 2 H2O_c + H plus c in the cytosol. L-Aspartate-4-semialdehyde hydro-lyase (adding pyruvate and cyclizing) (EC 4.2.1.52, 4.3.3.7), encoded by GenBank_dihydrodipicolinate_synthase_Clo1313_1254.

Tryptophan metabolism
- H2O_c + Indoleacetaldehyde_c + NAD_c <=> 2 H plus c + Indoleacetate_c + NADH_c in the cytosol. Aldehyde dehydrogenase  indole 3 acetaldehyde  NAD (EC 1.2.1.3), encoded by GenBank_Aldehyde_Dehydrogenase_Clo1313_2911.
- 5 Hydroxyindoleacetaldehyde c + H2O_c + NAD_c <=> 5 Hydroxyindoleacetate c + 2 H plus c + NADH_c in the cytosol. 5-Hydroxyindoleacetaldehyde:NAD+ oxidoreductase (EC 1.2.1.3), encoded by GenBank_Aldehyde_Dehydrogenase_Clo1313_2911.

Urea cycle/amino group metabolism
- S Adenosylmethioninamine c + Spermidine_c <=> 5 Methylthioadenosine c + H plus c + Spermine_c in the cytosol. Spermine synthase (EC 2.5.1.16, 2.5.1.22), encoded by GenBank_spermidine_synthase_Clo1313_1530.

Carbohydrate Metabolism
- ALCTT_c + H plus c => CO2_c + R-Acetoin in the cytosol. Acetolactate decarboxylase (EC 4.1.1.5), encoded by GPR_unknown.

Cofactor and Prosthetic Group Biosynthesis, Pantothenate and CoA Biosynthesis
- ATP_c + H plus c + Phosphopantetheine_c => Dephospho CoA c + PPi_c in the cytosol. ATP:pantetheine-4'-phosphate adenylyltransferase (EC 2.7.7.3), encoded by GenBank_pantetheine__phosphate_adenylyltransferase_Clo1313_0982.

Penicillin and cephalosporin biosynthesis
- Cephalosporin C + H2O_c => Acetate_c + Deacetylcephalosporin C + H plus c in the cytosol. Cephalosporin-C acetylhdrolase (EC 3.1.1.41), encoded by GenBank_Cephalosporin__C_deacetylase_Clo1313_0613.

Porphyrin and chlorophyll metabolism
- Hydroxymethylbilane_c => H2O_c + UroporphyrinogenIII_c in the cytosol. Uroporphyrinogen III synthase (EC 4.2.1.75), encoded by GenBank_uroporphyrin__III_C__methyltransferase_Clo1313_0111.
- ATP_c + CobIyrinate diamide c + H plus c => Adenosyl cobyrinate diamide c + Triphosphate_c in the cytosol. Cob(I)yrinic acid a,c-diamide adenosyltransferase (EC 2.5.1.17), encoded by GenBank_ATP:corrinoid_adenosyltransferase_BtuR/CobO/CobP_Clo1313_1251.

Energy Production and Conversion
- CTP_c + D Tagatose 6 phosphate c => CDP_c + H plus c + D Tagatose 1 6 biphosphate c in the cytosol. Phosphofructokinase (tagatose, CTP) (EC 2.7.1.11), encoded by GenBank_6__phosphofructokinase_Clo1313_0997 or GenBank_phosphofructokinase_Clo1313_1876.

Lysine degradation
- 4 Trimethylammoniobutanal c + H2O_c + NAD_c => gamma butyrobetaine c + 2 H plus c + NADH_c in the cytosol. 4-Trimethylammoniobutanal:NAD+ 1-oxidoreductase (EC 1.2.1.3, 1.2.1.47), encoded by GenBank_Aldehyde_Dehydrogenase_Clo1313_2911.

Sphingolipid metabolism
- LacCer + H2O_c <=> Glucocerebroside + Galactose_c in the cytosol. beta-D-Galactosyl-1,4-beta-D-glucosylceramide galactohydrolase (EC 3.2.1.23), encoded by GenBank_glycoside_hydrolase_family_2_sugar_binding_protein_Clo1313_2861.

Purine metabolism (De novo)
- ATP_c + Glycine_c + 5 Phosphoribosylamine c => ADP_c + GAR_c + H plus c + Phosphate_c in the cytosol. Phosphoribosylamine---glycine ligase (EC 6.3.4.13), encoded by GenBank_phosphoribosylamine/glycine_ligase_Clo1313_1013.

CoA Biosynthesis
- 4 phosphopantothenate c + ATP_c + L Cysteine c => R 4 Phosphopantothenoyl L cysteine c + AMP_c + H plus c + PPi_c in the cytosol. 4'-Phosphopantothenate:L-cysteine ligase (EC 6.3.2.5), encoded by GenBank_phosphopantothenoylcysteine_decarboxylase/phosphopantothenate/cysteine_ligase_Clo1313_0943.

Tetrahydrobiopterin
- 7 8 Dihydroneopterin 3 triphosphate c => 6 Pyruvoyltetrahydropterin c + Triphosphate_c in the cytosol. 6-pyruvoyltetrahydropterin synthase (EC 4.2.3.12), encoded by GenBank_6__pyruvoyl_tetrahydropterin_synthase_and_hypothetical_protein_Clo1313_0657.

gallate degradation II
- 4-Carboxy-4-hydroxy-2-oxoadipate <=> 4-Carboxy-2-hydroxy-cis,cis-muconate + H2O_c in the cytosol. [unnamed] (EC 4.2.1.-), encoded by GenBank_polysaccharide_biosynthesis_protein_CapD_Clo1313_2997 or GenBank_polysaccharide_biosynthesis_protein_CapD_Clo1313_0239 or GenBank_polysaccharide_biosynthesis_protein_CapD_Clo1313_2905.

Riboflavin metabolism
- 4 1 D Ribitylamino 5 aminouracil c + 3 4 dihydroxy 2 butanone4 phosphate c => 6 7 Dimethyl 8 1 D ribityllumazine c + 2 H2O_c + Phosphate_c in the cytosol. 6,7-Dimethyl-8-(1-D-ribityl)lumazine:6,7-dimethyl-8-(1-D-ribityl) lumazine 2,3-butanediyltransferase (EC 2.5.1.78), encoded by GenBank_6,7__dimethyl__8__ribityllumazine_synthase_Clo1313_2124.
- FAD_c + H2O_c => AMP_c + FMN_c + 2 H plus c in the cytosol. FAD diphosphatase (EC 3.6.1.18, 3.6.1.9), encoded by GenBank_MazG_family_protein_Clo1313_0245.

lactose degradation II
- 3-Ketolactose + H2O_c <=> 3-Keto-beta-D-galactose + D Glucose c in the cytosol. 3-Ketolactose galactohydrolase (EC 3.2.1.23), encoded by GenBank_glycoside_hydrolase_family_2_sugar_binding_protein_Clo1313_2861.

Tyrosine metabolism
- 3 4 Dihydroxyphenylethyleneglycol c + NAD_c <=> 3 4 Dihydroxymandelaldehyde c + H plus c + NADH_c in the cytosol. 3,4-Dihydroxyphenylethyleneglycol NAD+ oxidoreductase (EC 1.1.1.1), encoded by GenBank_iron__containing_alcohol_dehydrogenase_Clo1313_1798.

Cyanoamino acid metabolism
- Cyanoglycoside + H2O_c => Cyanohydrin + D Glucose c in the cytosol. Cyanoglycoside glucohydrolase (EC 3.2.1.21), encoded by GenBank_glycoside_hydrolase_family_3_domain_protein_Clo1313_1002 or GenBank_glycoside_hydrolase_family_2_sugar_binding_protein_Clo1313_2861 or GenBank_Beta__glucosidase_Clo1313_0820.

Stilbene, coumarine and lignin biosynthesis
- beta D Glucosyl 2 coumarinate c + H2O_c <=> 2 Coumarinate c + D Glucose c in the cytosol. Beta-D-Glucosyl-2-coumarinate glucohydrolase (EC 3.2.1.21), encoded by GenBank_glycoside_hydrolase_family_3_domain_protein_Clo1313_1002 or GenBank_glycoside_hydrolase_family_2_sugar_binding_protein_Clo1313_2861 or GenBank_Beta__glucosidase_Clo1313_0820.

Benzoate degradation
- Parapyruvate <=> 4-Methylene-2-oxoglutarate + H2O_c in the cytosol. R05078 (EC 4.2.1.-), encoded by GenBank_polysaccharide_biosynthesis_protein_CapD_Clo1313_2997 or GenBank_polysaccharide_biosynthesis_protein_CapD_Clo1313_0239 or GenBank_polysaccharide_biosynthesis_protein_CapD_Clo1313_2905.
- 6-Carboxyhex-2-enoyl-CoA + H2O_c <=> 3 Hydroxypimelyl CoA c in the cytosol. Enoyl CoA hydratase bacterial (EC 4.2.1.-), encoded by GenBank_polysaccharide_biosynthesis_protein_CapD_Clo1313_2997 or GenBank_polysaccharide_biosynthesis_protein_CapD_Clo1313_0239 or GenBank_polysaccharide_biosynthesis_protein_CapD_Clo1313_2905.

Respiration
- 16 ATP_c + 8 Reducedferredoxin_c + 16 H2O_c + N2_c => 16 ADP_c + 8 Oxidizedferredoxin_c + hydrogen gas + 6 H plus c + 2 NH3_c + 16 Phosphate_c in the cytosol. reduced ferredoxin:dinitrogen oxidoreductase (ATP-hydrolysing) (EC 1.18.6.1), encoded by GenBank_oxidoreductase/nitrogenase_component_1_Clo1313_2331 or GenBank_oxidoreductase/nitrogenase_component_1_Clo1313_2332.

Aminobenzoate degradation
- 4-Sulfolactone + H2O_c <=> Maleylacetate + H plus c + Sulfite_c in the cytosol. 4-sulfomuconolactone sulfohydrolase (EC 3.1.1.-, 3.1.1.92), encoded by GenBank_esterase/lipase_Clo1313_1073.
- ATP_c + CoA_c + Cyclopropanecarboxylate_c => ADP_c + Cyclopropanecarboxyl CoA c + Phosphate_c in the cytosol. cyclopropanecarboxylate:CoA ligase (EC 6.2.1.-), encoded by GenBank_AMP__dependent_synthetase_and_ligase_Clo1313_2099 or GenBank_AMP__dependent_synthetase_and_ligase_Clo1313_1994 or GenBank_AMP__dependent_synthetase_and_ligase_Clo1313_0677 or GenBank_amino_acid_adenylation_domain_protein_Clo1313_2577.

Vitamins and Cofactor Biosynthesis
- Adenosylcobyric acid c + 1 Aminopropan 2 ol c + ATP_c => Adenosyl cobinamide c + ADP_c + H plus c + Phosphate_c in the cytosol. Adenosylcobinamide-phosphate synthase (EC 6.3.1.10), encoded by GenBank_cobalamin_biosynthesis_protein_CobD_Clo1313_0701.
- Adenosylcobyric acid c + R 1 Aminopropan 2 yl phosphate c + ATP_c + 2 H plus c => Adenosyl cobinamide phosphate c + ADP_c + Phosphate_c in the cytosol. Adenosylcobinamide-phosphate synthase (EC 6.3.1.10), encoded by GenBank_cobalamin_biosynthesis_protein_CobD_Clo1313_0701.

Vitamin B12 metabolism
- Adenosyl cobinamide c + GTP_c + 2 H plus c => Adenosyl cobinamide phosphate c + GDP_c in the cytosol. adenosylcobinamide kinase (EC 2.7.1.156), encoded by GenBank_Adenosylcobinamide__phosphate_guanylyltransferase_Clo1313_0702.

Phenylpropanoid biosynthesis
- 5 Hydroxyferuloyl CoA c + S Adenosyl L methionine c <=> S Adenosyl homocysteine c + H plus c + Sinapoyl CoA c in the cytosol. S-adenosyl-L-methionine:caffeoyl-CoA 3-O-methyltransferase (EC 2.1.1.104), encoded by GenBank_O__methyltransferase_family_3_Clo1313_1206.

Tropane, piperidine and pyridine alkaloid biosynthesis
- Methyl ecgonine c + H2O_c => Ecgonine_c + Methanol_c in the cytosol. Ecgonine methyl esterase (EC 3.1.1.-), encoded by GenBank_esterase/lipase_Clo1313_1073.
- ATP_c + CoA_c + Pseudoecgonine_c => AMP_c + cpd09201_c + PPi_c in the cytosol. Pseudoecgonyl-CoA synthase (EC 6.2.1.-), encoded by GenBank_AMP__dependent_synthetase_and_ligase_Clo1313_2099 or GenBank_AMP__dependent_synthetase_and_ligase_Clo1313_1994 or GenBank_AMP__dependent_synthetase_and_ligase_Clo1313_0677 or GenBank_amino_acid_adenylation_domain_protein_Clo1313_2577.

Bisphenol degradation
- 1,2-Bis(4-hydroxyphenyl)-2-propanol <=> 4,4'-Dihydroxy-alpha-methylstilbene + H2O_c in the cytosol. 1,2-bis(4-hydroxyphenyl)-2-proponol reductase (EC 4.2.1.-), encoded by GenBank_polysaccharide_biosynthesis_protein_CapD_Clo1313_2997 or GenBank_polysaccharide_biosynthesis_protein_CapD_Clo1313_0239 or GenBank_polysaccharide_biosynthesis_protein_CapD_Clo1313_2905.
- 4hp4hob + H2O_c <=> 4 Hydroxybenzoate c + H plus c + Quinol_c in the cytosol. 4-hydroxyphenyl-4-hydroxybenzoate hydrolase (EC 3.1.1.-), encoded by GenBank_esterase/lipase_Clo1313_1073.

Caprolactam degradation
- ATP_c + CoA_c + Adipate + H plus c => AMP_c + Adipyl-CoA + PPi_c in the cytosol. Adipate-CoA ligase (EC 6.2.1.-), encoded by GenBank_AMP__dependent_synthetase_and_ligase_Clo1313_2099 or GenBank_AMP__dependent_synthetase_and_ligase_Clo1313_1994 or GenBank_AMP__dependent_synthetase_and_ligase_Clo1313_0677 or GenBank_amino_acid_adenylation_domain_protein_Clo1313_2577.

Cofactor biosynthesis: Thiamine (B1)
- cyso-sulfur-carrier-protiens (Thi-S) + ATP_c + H plus c => cpd22312_c + PPi_c in the cytosol. ThiS adenylyltransferase sulfur carrier protein (EC 2.7.7.73), encoded by GenBank_UBA/THIF__type_NAD/FAD_binding_protein_Clo1313_0122 or GenBank_thiamine_biosynthesis_protein_ThiF_Clo1313_1629.
- -Cys- + L Cysteine c => L Alanine c + 3-disulfanylalanine residue in the cytosol. Cysteine desulfurase (EC 2.8.1.7), encoded by GenBank_Cysteine_desulfurase_Clo1313_1150 or (GenBank_FeS_cluster_assembly_scaffold_protein_NifU_Clo1313_1502 and GenBank_cysteine_desulfurase_NifS_Clo1313_1503).

thiazole biosynthesis II (aerobic bacteria)
- 1 deoxy D xylulose5 phosphate c + 2-ininoacetate + C-terminal Gly-NH-CH(2)-C(O)SH residue <=> 2 H2O_c + H plus c + cyso-sulfur-carrier-protiens (Thi-S) + (2R,5Z)-4-methyl-5-[2-(phosphonatooxy)ethylidene]-2,5-dihydro-1,3-thiazole-2-carboxylate in the cytosol. thiazole synthase (EC 2.8.1.10), encoded by GenBank_thiazole_biosynthesis_family_protein_Clo1313_1631.

molybdenum cofactor biosynthesis
- ATP_c + H plus c + cyso-sulfur-carrier-protiens (Thi-S) <=> PPi_c + Carboxyadenylated-MPT-synthases in the cytosol. [unnamed] (EC 2.7.7.80), encoded by GenBank_UBA/THIF__type_NAD/FAD_binding_protein_Clo1313_0122.

Lipopolysaccharide Biosynthesis / Recycling
- NAD_c + UDPglucuronate_c => CO2_c + NADH_c + UDP 4 keto pyranose c in the cytosol. UDP-glucuronate C-4'' decarboxylase (EC 1.1.1.305), encoded by GPR_unknown.
- L Glutamate c + UDP 4 keto pyranose c => 2 Oxoglutarate c + uridine 5 diphospho c in the cytosol. UDP-4''-ketopentose:UDP-4-amino-4-deoxy-L-arabinose aminotransferase (EC 2.6.1.87), encoded by GenBank_UDP__4__keto__6__deoxy__N__acetylglucosamine_4__aminotransferase_Clo1313_2894.

Fatty acid synthesis
- 3 Oxostearoyl CoA c + H plus c + NADPH_c => 3 Hydroxystearoyl CoA c + NADP_c in the cytosol. very-long-chain 3-oxoacyl-CoA reductase (EC 1.1.1.330, 1.1.1.211, 1.1.1.-), encoded by GenBank_3__oxoacyl__acyl__carrier__protein_reductase_Clo1313_1283 or GenBank_short__chain_dehydrogenase/reductase_SDR_Clo1313_2272.

Geraniol degradation
- (2E)-5-Methylhexa-2,4-dienoyl-CoA + H2O_c <=> 3-Hydroxy-5-methylhex-4-enoyl-CoA in the cytosol. 3-hydroxy-5-methylhex-4-enoyl-CoA hydro-lyase (EC 4.2.1.17), encoded by GenBank_Enoyl__CoA_hydratase/isomerase_Clo1313_2312.

ribose phosphorylation
- Ribose_c <=> beta-D-Ribofuranose in the cytosol. D-ribose pyranase (EC 5.4.9.62), encoded by GenBank_RbsD_or_FucU_transport_Clo1313_1826.

Methanogenesis
- CoM_c + Methanol_c <=> H2O_c + Methyl CoM c in the cytosol. methanol:coenzyme M methyltransferase (EC 2.1.1.90, 2.1.1.-), encoded by GenBank_methyltransferase_MtaA/CmuA_family_Clo1313_0374.
- CoM_c + CH33N_c <=> CH32NH_c + Methyl CoM c in the cytosol. trimethylamine:coenzyme M methyltransferase (EC 2.1.1.-), encoded by GenBank_methyltransferase_MtaA/CmuA_family_Clo1313_0374 or GenBank_methyltransferase_MtaA/CmuA_family_Clo1313_0373 or GenBank_cobalamin_B12__binding_domain_protein_Clo1313_0372.

Methane metabolism
- H4MPT_c + L Serine c <=> Glycine_c + H2O_c + 5 10 Methylenetetrahydromethanopterin c in the cytosol. 5,10-methylenetetrahydromethanopterin:glycine hydroxymethyltransferase (EC 2.1.2.1), encoded by GenBank_Glycine_hydroxymethyltransferase_Clo1313_1155.
- Formate_c + NAD_c => CO2_c + NADH_c in the cytosol. Formate dehydrogenase (EC 1.17.1.9), encoded by GenBank_oxidoreductase_FAD/NADP__binding_domain_protein_Clo1313_1848.

Hydrogen production
- H plus c + NADPH_c => hydrogen gas + NADP_c in the cytosol. Bidirectional [NiFe] Hydrogenase (Fe-H2) (EC 1.12.1.3), encoded by GenBank_biotin_and_thiamin_synthesis_associated_Clo1313_1571 or GenBank_small_GTP__binding_protein_Clo1313_2190 or GenBank_Radical_SAM_domain_protein_Clo1313_2531 or GenBank_hydrogenase,_Fe__only_Clo1313_0554 or GenBank_NADH_dehydrogenase_quinone_Clo1313_1882 or GenBank_ferredoxin_Clo1313_1883 or GenBank_hydrogenase,_Fe__only_Clo1313_1881 or GenBank_NADH__quinone_oxidoreductase,_E_subunit_Clo1313_1885.

iron reduction and absorption
- 2 Iron (Fe3+) + NADH_c => 2 Fe2 plus c + H plus c + NAD_c in the cytosol. Fe2+:NAD+ oxidoreductase; (EC 1.16.1.7), encoded by GPR_unknown.

Aromatic Compounds Degradation, Phenylacetyl CoA Catabolom
- H plus c + Phenylpyruvate_c => CO2_c + alpha Tolualdehyde c in the cytosol. Phenylpyruvate decarboxylase (EC 4.1.1.43, 4.1.1.-), encoded by GPR_unknown.

Starch and sucrose metabolism
- D glucose 6 phosphate c + UDP glucose c => Trehalose 6 phosphate c + UDP_c + H plus c in the cytosol. UDP-glucose + D-Glucose 6-phosphate => UDP + Trehalose 6-phosphate (EC 2.4.1.15), encoded by GPR_unknown.
- UDP glucose c + H2O_c => UMP_c + Glucose 1 phosphate c + 2 H plus c in the cytosol. Acetylornithine transaminase (EC 3.6.1.45, 3.6.1.8, 3.6.1.9), encoded by GenBank_MazG_family_protein_Clo1313_0245.

Biosynthesis of unsaturated fatty acids
- H plus c + Malonyl CoA c + Palmitoyl CoA c => 3 Oxostearoyl CoA c + CO2_c + CoA_c in the cytosol. 3-oxoacyl-CoA synthase (18:0) (EC 2.3.1.-, 2.3.1.199), encoded by GPR_unknown.

Teichoic acid biosynthesis
- CTP_c + H plus c + Glycerol 3 phosphate c => CDPglycerol_c + PPi_c in the cytosol. Glycerol-3-phosphate cytidylyltransferase (EC 2.7.7.39), encoded by GPR_unknown.

Biomass and maintenance functions
- ATP_c + H2O_c => ADP_c + H plus c + Phosphate_c in the cytosol. ATP maintenance requirement (EC 3.6.3.1, 3.6.1.3, 3.6.1.5, 3.6.1.8, 3.6.3.10, 3.6.3.11, 3.6.3.12, 3.6.3.14, 3.6.1.15, 3.6.3.16, 3.6.3.17, 3.6.3.18, 3.6.3.19, 3.6.3.2, 3.6.3.20, 3.6.3.21, 3.6.3.22, 3.6.3.23, 3.6.3.24, 3.6.3.25, 3.6.3.26, 3.6.3.27, 3.6.3.28, 3.6.3.29, 3.6.3.3, 3.6.3.30, 3.6.3.31, 3.6.3.32, 3.6.3.33, 3.6.3.34, 3.6.3.35, 3.6.3.36, 3.6.3.37, 3.6.3.38, 3.6.3.39, 3.6.3.4, 3.6.3.40, 3.6.3.41, 3.6.3.42, 3.6.3.43, 3.6.3.44, 3.6.3.45, 3.6.3.46, 3.6.3.47, 3.6.3.48, 3.6.3.49, 3.6.3.5, 3.6.3.50, 3.6.3.51, 3.6.3.52, 3.6.3.53, 3.6.3.54, 3.6.3.6, 3.6.3.7, 3.6.3.8, 3.6.3.9, 3.6.4.1, 3.6.4.10, 3.6.4.11, 3.6.4.12, 3.6.4.13, 3.6.4.2, 3.6.4.3, 3.6.4.4, 3.6.4.5, 3.6.4.6, 3.6.4.7, 3.6.4.8, 3.6.4.9, 3.6.1.-), encoded by GenBank_NUDIX_hydrolase_Clo1313_1549 or GenBank_ribosome_small_subunit__dependent_GTPase_A_Clo1313_1662 or GenBank_maf_protein_Clo1313_2144 or GenBank_ribosome_small_subunit__dependent_GTPase_A_Clo1313_2278 or spontaneous_reaction.

sedoheptulose bisphosphate bypass
- PPi_c + Sedoheptulose7 phosphate c => H plus c + Phosphate_c + Sedoheptulose 1 7 bisphosphate c in the cytosol. Phosphofructokinase (s7p), encoded by GenBank_phosphofructokinase_Clo1313_1876.

Alternate Carbon and Nitrogen source, D Amino acids Metabolism
- D Methionine c <=> L Methionine c in the cytosol. methionine racemase (EC 5.1.1.2), encoded by GPR_unknown.

Redox Metabolism
- formaldehyde + NAD_c + H2O_c <=> Formate_c + NADH_c + 2 H plus c in the cytosol. Aldehyde dehydrogenase formaldehyde NAD (EC 1.2.1.46), encoded by GenBank_Aldehyde_Dehydrogenase_Clo1313_2911.

Cofactor biosynthesis: Biotin biosynthesis
- Dethiobiotin_c + L Cysteine c + S Adenosyl L methionine c => L Alanine c + L Methionine c + biotin + 5 Deoxyadenosine c + H plus c in the cytosol. biotin synthase (EC 2.8.1.6), encoded by GenBank_biotin_synthase_Clo1313_2212 or GenBank_Radical_SAM_domain_protein_Clo1313_2531.

Photosynthesis
- NADPH_c + 2 Oxidizedferredoxin_c => H plus c + NADP_c + 2 Reducedferredoxin_c in the cytosol. 2-iminopropanoate aminohydrolase (EC 1.18.1.2), encoded by GenBank_oxidoreductase_FAD/NADP__binding_domain_protein_Clo1313_1848. Closed in the default model.

ROS Detoxification
- 2 hydrogen peroxide => molecular oxygen + 2 H2O_c in the cytosol. catalase; hydrogen-peroxide:hydrogen-peroxide oxidoreductase (EC 1.11.1.21, 1.11.1.6), encoded by spontaneous_reaction.

(aminomethyl)phosphonate degradation
- H plus c [cytosol] + Na plus e [extracellular space] + 2 Phosphate_c [cytosol] => H2O_c [cytosol] + Na plus c [cytosol] + PPi_c [cytosol]. Inorganic diphosphatase (sodium translocating) (EC 3.6.1.1), encoded by GenBank_Inorganic_diphosphatase_Clo1313_0823.